AGORA 1.03 Bifidobacterium adolescentis ATCC 15703: Glycolysis/gluconeogenesis
Organism: Bifidobacterium adolescentis ATCC 15703
20 reactions and 16 genes.

1. 6-phospho-beta-glucosidase (6PHBG), EC 3.2.1.86
   H2O + Salicin 6-phosphate → 2-(Hydroxymethyl)phenol + D-Glucose 6-phosphate  (cytosol)

2. alpha-D-Glucose 6-phosphate ketol-isomerase (G6PI), EC 5.1.3.15, 5.3.1.9
   D-Glucose 6-phosphate ⇌ beta-D-glucose 6-phosphate  (cytosol)
   Genes: 367928.17.peg.253

3. beta-D-Glucose 6-phosphate ketol-isomerase (G6PI3), EC 5.3.1.9
   beta-D-glucose 6-phosphate ⇌ D-Fructose 6-phosphate  (cytosol)
   Genes: 367928.17.peg.253

4. Phosphofructokinase (PFK), EC 2.7.1.11
   ATP + D-Fructose 6-phosphate → ADP + D-Fructose 1,6-bisphosphate + H+  (cytosol)

5. Fructose-Bisphosphate Aldolase (FBA), EC 4.1.2.13
   D-Fructose 1,6-bisphosphate ⇌ Dihydroxyacetone phosphate + Glyceraldehyde 3-phosphate  (cytosol)
   Genes: 367928.6.peg.59

6. Triose-Phosphate Isomerase (TPI), EC 5.3.1.1
   Dihydroxyacetone phosphate ⇌ Glyceraldehyde 3-phosphate  (cytosol)
   Genes: 367928.6.peg.906

7. Glyceraldehyde-3-Phosphate Dehydrogenase (GAPD), EC 1.2.1.12, 1.2.1.59
   Glyceraldehyde 3-phosphate + NAD+ + phosphate ⇌ 3-Phospho-D-glyceroyl phosphate + H+ + NADH  (cytosol)
   Genes: 367928.17.peg.1165

8. Phosphoglycerate Kinase (PGK), EC 2.7.2.3
   3-Phospho-D-glycerate + ATP ⇌ 3-Phospho-D-glyceroyl phosphate + ADP  (cytosol)
   Genes: 367928.17.peg.897

9. Glucose-6-Phosphate Isomerase (PGI), EC 5.3.1.9
   D-Glucose 6-phosphate ⇌ D-Fructose 6-phosphate  (cytosol)
   Genes: 367928.6.peg.249

10. Phosphoglucomutase (PGMT), EC 5.4.2.2, 5.4.2.5, 5.4.2.8
   D-Glucose 1-phosphate ⇌ D-Glucose 6-phosphate  (cytosol)
   Genes: 367928.17.peg.393 or 367928.17.peg.710

11. alcohol dehydrogenase (ethanol) (ALCD2x), EC 1.1.1.1, 1.1.1.71
   ethanol + NAD+ ⇌ acetaldehyde + H+ + NADH  (cytosol)
   Genes: 367928.17.peg.346

12. Enolase (ENO), EC 4.2.1.11
   D-Glycerate 2-phosphate ⇌ H2O + Phosphoenolpyruvate  (cytosol)
   Genes: 367928.17.peg.692

13. Pyruvate Kinase (PYK), EC 2.7.1.40
   ADP + H+ + Phosphoenolpyruvate → ATP + pyruvate  (cytosol)
   Genes: 367928.17.peg.725

14. L-Lactate Dehydrogenase (LDH_L), EC 1.1.1.27
   (S)-lactate + NAD+ ⇌ H+ + NADH + pyruvate  (cytosol)
   Genes: 367928.17.peg.1204

15. glucose-1-phosphate adenylyltransferase (GLGC), EC 2.7.7.27
   ATP + D-Glucose 1-phosphate + H+ → ADP alpha-D-glucoside(2-) + Diphosphate  (cytosol)
   Genes: 367928.17.peg.768

16. Polyphosphate glucokinase (EC 2.7.1.63) (GLKKpppi)
   D-glucose + triphosphate(5-) → D-Glucose 6-phosphate + H+ + Diphosphate  (cytosol)
   Genes: 367928.17.peg.1034

17. Hexokinase (D-Glucose:ATP) (HEX1), EC 2.7.1.1, 2.7.1.2
   ATP + D-glucose → ADP + D-Glucose 6-phosphate + H+  (cytosol)

18. pyruvate dehydrogenase (dihydrolipoamide dehydrogenase) (PDHc)
   dihydrolipoamide + NAD+ → H+ + lipoamide + NADH  (cytosol)
   Genes: 367928.17.peg.1020

19. Phosphofructokinase (PFK_2), EC 2.7.1.11, 2.7.1.144, 2.7.1.56
   ATP + D-Tagatose 6-phosphate → ADP + H+ + D-Tagatose 1,6-biphosphate  (cytosol)

20. Phosphoglycerate Mutase (PGM), EC 5.4.2.1, 5.4.2.11, 5.4.2.12
   D-Glycerate 2-phosphate ⇌ 3-Phospho-D-glycerate  (cytosol)
   Genes: 367928.17.peg.406